Pathway: Chlorocyclohexane and chlorobenzene degradation - Escherichia coli W
KEGG pathway ell00361
Organism: Escherichia coli W (Prokaryotes > Bacteria > Enterobacteria > Escherichia)
Projected from a reference pathway through KEGG orthologs, so not all of it need apply to this organism.
Class: Metabolism > Xenobiotics biodegradation and metabolism

## Reactions
* 2,5-Dichloro-carboxymethylenebut-2-en-4-olide => 2,5-Dichloro-4-oxohex-2-enedioate. 2,5-Dichloro-carboxymethylenebut-2-en-4-olide + H2O <=> 2,5-Dichloro-4-oxohex-2-enedioate (R06835, EC 3.1.1.45). Catalysed by carboxymethylenebutenolidase: yghX (WFL_15990), ysgA (WFL_20155).
* cis-2-Chloro-4-carboxymethylenebut-2-en-1,4-olide => 2-Chloromaleylacetate. cis-2-Chloro-4-carboxymethylenebut-2-en-1,4-olide + H2O <=> 2-Chloromaleylacetate (R05511, EC 3.1.1.45). Catalysed by carboxymethylenebutenolidase: yghX, ysgA.
* trans-4-Carboxymethylenebut-2-en-4-olide => 2-Maleylacetate. trans-4-Carboxymethylenebut-2-en-4-olide + H2O <=> 2-Maleylacetate (R06838, EC 3.1.1.45). Catalysed by carboxymethylenebutenolidase: yghX, ysgA.
* cis-4-Carboxymethylenebut-2-en-4-olide => 2-Maleylacetate. cis-4-Carboxymethylenebut-2-en-4-olide + H2O <=> 2-Maleylacetate (R03893, EC 3.1.1.45). Catalysed by carboxymethylenebutenolidase: yghX, ysgA.
* Protoanemonin => cis-Acetylacrylate. Protoanemonin + H2O <=> cis-Acetylacrylate (R05510, EC 3.1.1.45). Catalysed by carboxymethylenebutenolidase: yghX, ysgA.
* 2,3,5-Trichlorodienelactone => 2,3,5-Trichloromaleylacetate. 2,3,5-Trichlorodienelactone + H2O <=> 2,3,5-Trichloromaleylacetate (R09136, EC 3.1.1.45). Catalysed by carboxymethylenebutenolidase: yghX, ysgA.
